Metabolic pathways - Erythrobacter neustonensis (part 6 of 6)
KEGG pathway pns01100
Organism: Erythrobacter neustonensis (Prokaryotes > Bacteria > Alphaproteobacteria > Erythrobacter)
Projected from a reference pathway through KEGG orthologs, so not all of it need apply to this organism.

[Further reactions]
3-Hydroxyanthranilate <=> Cinnavalininate. 2 3-Hydroxyanthranilate + 4 Oxygen <=> Cinnavalininate + 2 Superoxide + 2 Hydrogen peroxide + 2 H+ (R02670, EC 1.11.1.21, 1.11.1.6). Catalysed by catalase: A9D12_08210; catalase-peroxidase: A9D12_06785.
Nicotinate D-ribonucleotide <=> Deamino-NAD+. Deamino-NAD+ + H2O <=> AMP + Nicotinate D-ribonucleotide (R03004, EC 3.6.1.22, 3.6.1.9). Catalysed by NAD+ diphosphatase: A9D12_00310; nucleoside triphosphate diphosphatase: A9D12_12325.
Nicotinate D-ribonucleotide <=> Nicotinate D-ribonucleoside. Nicotinate D-ribonucleotide + H2O <=> Nicotinate D-ribonucleoside + Orthophosphate (R03346, EC 3.1.3.5). Catalysed by 5'/3'-nucleotidase: A9D12_02000.
NAD+ <=> NADP+. ATP + NAD+ <=> ADP + NADP+ (R00104, EC 2.7.1.23). Catalysed by NAD+ kinase: A9D12_11115.
NAD+ <=> Nicotinamide. NAD+ + Histone N6-acetyl-L-lysine + H2O <=> Nicotinamide + Histone-L-lysine + O-Acetyl-ADP-ribose + H+ (R10633, EC 2.3.1.286). Catalysed by NAD-dependent protein deacetylase/lipoamidase: A9D12_02460.
NAD+ <=> Nicotinamide. NAD+ + Protein N6-acetyl-L-lysine + H2O <=> Nicotinamide + Protein lysine + O-Acetyl-ADP-ribose + H+ (R10634, EC 2.3.1.286). Catalysed by NAD-dependent protein deacetylase/lipoamidase: A9D12_02460.
NAD+ <=> NADP+. NADPH + NAD+ + H+ <=> NADP+ + NADH + H+ (R13176, EC 7.1.1.1). Catalysed by proton-translocating NAD(P)+ transhydrogenase subunit alpha: A9D12_09430, A9D12_09445; proton-translocating NAD(P)+ transhydrogenase subunit beta: A9D12_09450.
dGDP <=> dGTP. dGTP + Pyruvate <=> dGDP + Phosphoenolpyruvate (R01858, EC 2.7.1.40). Catalysed by pyruvate kinase: A9D12_02945.
dGDP <=> dGMP. ATP + dGMP <=> ADP + dGDP (R02090, EC 2.7.4.8). Catalysed by guanylate kinase: A9D12_07815.
dCDP <=> dCMP. ATP + dCMP <=> ADP + dCDP (R01665, EC 2.7.4.25). Catalysed by CMP/dCMP kinase: A9D12_13335.
4-Methyl-2-oxopentanoate <=> L-Leucine. L-Leucine + H2O + NAD+ <=> 4-Methyl-2-oxopentanoate + Ammonia + NADH + H+ (R01088, EC 1.4.1.9). Catalysed by leucine dehydrogenase: A9D12_10585.
Links Enzyme N6-(lipoyl)lysine + 4-Methyl-2-oxopentanoate and [Dihydrolipoyllysine-residue (2-methylpropanoyl)transferase] S-(3-methylbutanoyl)dihydrolipoyllysine. 4-Methyl-2-oxopentanoate + Enzyme N6-(lipoyl)lysine <=> [Dihydrolipoyllysine-residue (2-methylpropanoyl)transferase] S-(3-methylbutanoyl)dihydrolipoyllysine + CO2 (R01702, EC 1.2.4.4). Catalysed by 2-oxoisovalerate dehydrogenase E1 component subunit beta: A9D12_11380.
L-Alanine <=> Pyruvate. L-Alanine + NAD+ + H2O <=> Pyruvate + Ammonia + NADH + H+ (R00396, EC 1.4.1.1). Catalysed by alanine dehydrogenase: A9D12_04960.
L-Alanine <=> D-Alanine (R00401, EC 5.1.1.1). Catalysed by alanine racemase: A9D12_12225.
4-Guanidinobutanamide <=> 4-Guanidinobutanoate. 4-Guanidinobutanamide + H2O <=> 4-Guanidinobutanoate + Ammonia (R03180, EC 3.5.1.4). Catalysed by amidase: A9D12_01880, A9D12_13730.
Indole <=> L-Tryptophan. L-Serine + Indole <=> L-Tryptophan + H2O (R00674, EC 4.2.1.20). Catalysed by tryptophan synthase alpha chain: A9D12_13440; tryptophan synthase beta chain: A9D12_13430.
Pyridoxal phosphate <=> Pyridoxamine phosphate. Pyridoxamine phosphate + H2O + Oxygen <=> Pyridoxal phosphate + Ammonia + Hydrogen peroxide (R00277, EC 1.4.3.5). Catalysed by pyridoxamine 5'-phosphate oxidase: A9D12_04235, A9D12_10000.
Thymidine <=> dTMP. ATP + Thymidine <=> ADP + dTMP (R01567, EC 2.7.1.21). Catalysed by thymidine kinase: A9D12_00975.
dTTP <=> dTMP. dTTP + H2O <=> dTMP + Diphosphate (R11323, EC 3.6.1.9, 3.6.1.-). Catalysed by nucleoside triphosphate diphosphatase: A9D12_12325; nucleoside triphosphate pyrophosphatase: A9D12_04535, A9D12_09580.
Thymidine <=> dTMP. dTMP + H2O <=> Thymidine + Orthophosphate (R01569, EC 3.1.3.5). Catalysed by 5'/3'-nucleotidase: A9D12_02000.
Pimeloyl-CoA <=> 6-Carboxyhex-2-enoyl-CoA. Pimeloyl-CoA + NAD+ <=> 6-Carboxyhex-2-enoyl-CoA + NADH + H+ (R05311, EC 1.3.1.62). Catalysed by pimeloyl-CoA dehydrogenase large subunit: A9D12_08345; pimeloyl-CoA dehydrogenase small subunit: A9D12_08350.
3-Oxopimeloyl-CoA <=> Glutaryl-CoA. 3-Oxopimeloyl-CoA + CoA <=> Glutaryl-CoA + Acetyl-CoA (R05586, EC 2.3.1.16). Catalysed by acetyl-CoA acyltransferase: A9D12_05340, A9D12_08575.
Biotin <=> Biotinyl-5'-AMP. ATP + Biotin <=> Diphosphate + Biotinyl-5'-AMP (R01074, EC 6.3.4.15). Catalysed by BirA family transcriptional regulator, biotin operon repressor / biotin---[acetyl-CoA-carboxylase] ligase: A9D12_12605.
Biotinyl-5'-AMP <=> Holo-[carboxylase]. Biotinyl-5'-AMP + Apo-[carboxylase] <=> AMP + Holo-[carboxylase] (R05145, EC 6.3.4.15). Catalysed by BirA family transcriptional regulator, biotin operon repressor / biotin---[acetyl-CoA-carboxylase] ligase: A9D12_12605.
HCO3- <=> CO2. HCO3- + H+ <=> CO2 + H2O (R10092, EC 4.2.1.1). Catalysed by carbonic anhydrase: A9D12_00130.
Maltose <=> D-Glucose. Maltose + H2O <=> 2 D-Glucose (R00028, EC 3.2.1.20). Catalysed by alpha-glucosidase: A9D12_01445, A9D12_01465.
Maltose <=> D-Glucose. Amylose + n D-Glucose <=> n Maltose (R05196, EC 2.4.1.25). Catalysed by 4-alpha-glucanotransferase: A9D12_07135.
Tetrahydrobiopterin <=> 4a-Hydroxytetrahydrobiopterin. L-Phenylalanine + Tetrahydrobiopterin + Oxygen <=> L-Tyrosine + 4a-Hydroxytetrahydrobiopterin (R07211, EC 1.14.16.1). Catalysed by phenylalanine-4-hydroxylase: A9D12_05420.
4a-Hydroxytetrahydrobiopterin <=> Dihydrobiopterin. 4a-Hydroxytetrahydrobiopterin <=> Dihydrobiopterin + H2O (R04734, EC 4.2.1.96). Catalysed by 4a-hydroxytetrahydrobiopterin dehydratase: A9D12_08800.
Tetrahydrobiopterin <=> 7,8-Dihydrobiopterin. Tetrahydrobiopterin + NADP+ <=> 7,8-Dihydrobiopterin + NADPH + H+ (R11765, EC 1.5.1.3). Catalysed by dihydrofolate reductase: A9D12_04120.
Naringenin 7-O-beta-D-glucoside <=> Naringin. Naringin + H2O <=> Naringenin 7-O-beta-D-glucoside + beta-L-Rhamnose (R13064, EC 3.2.1.40). Catalysed by alpha-L-rhamnosidase: A9D12_14135.
Naringenin <=> Naringenin 7-O-beta-D-glucoside. Naringenin 7-O-beta-D-glucoside + H2O <=> Naringenin + beta-D-Glucose (R13081, EC 3.2.1.21). Catalysed by beta-glucosidase: A9D12_00145.
1-Hydroxy-1,2-dihydrolycopene <=> 3,4-Dihydroanhydrorhodovibrin. 1-Hydroxy-1,2-dihydrolycopene + S-Adenosyl-L-methionine <=> 3,4-Dihydroanhydrorhodovibrin + S-Adenosyl-L-homocysteine (R07527, EC 2.1.1.210). Catalysed by demethylspheroidene O-methyltransferase: A9D12_01280.
3,4-Dihydroanhydrorhodovibrin <=> 3',4'-Dihydrorhodovibrin. 3,4-Dihydroanhydrorhodovibrin + H2O <=> 3',4'-Dihydrorhodovibrin (R07528, EC 4.2.1.131). Catalysed by carotenoid 1,2-hydratase: A9D12_01270.
3',4'-Dihydrorhodovibrin <=> 3,4,3',4'-Tetrahydrospirilloxanthin. 3',4'-Dihydrorhodovibrin + S-Adenosyl-L-methionine <=> 3,4,3',4'-Tetrahydrospirilloxanthin + S-Adenosyl-L-homocysteine (R07529, EC 2.1.1.210). Catalysed by demethylspheroidene O-methyltransferase: A9D12_01280.
(S)-4-Hydroxymandelonitrile <=> Dhurrin. Dhurrin + H2O <=> (S)-4-Hydroxymandelonitrile + beta-D-Glucose (R10035, EC 3.2.1.21). Catalysed by beta-glucosidase: A9D12_00145.
Reduced FMN <=> FMN. Reduced FMN + NADP+ <=> FMN + NADPH + H+ (R05706, EC 1.5.1.38). Catalysed by FMN reductase: A9D12_08300.
S-(Hydroxymethyl)glutathione <=> S-Formylglutathione. S-(Hydroxymethyl)glutathione + NAD+ <=> S-Formylglutathione + NADH + H+ (R06983, EC 1.1.1.284). Catalysed by S-(hydroxymethyl)glutathione dehydrogenase / alcohol dehydrogenase: A9D12_06160, A9D12_07775.
S-Formylglutathione <=> Formate. S-Formylglutathione + H2O <=> Formate + Glutathione (R00527, EC 3.1.2.12). Catalysed by S-formylglutathione hydrolase: A9D12_05270.
Propanoate <=> Propanoyl-CoA. ATP + Propanoate + CoA <=> AMP + Diphosphate + Propanoyl-CoA (R00925, EC 6.2.1.1). Catalysed by acetyl-CoA synthetase: A9D12_08505.
myo-Inositol 4-phosphate <=> myo-Inositol. myo-Inositol 4-phosphate + H2O <=> myo-Inositol + Orthophosphate (R01186, EC 3.1.3.25). Catalysed by myo-inositol-1(or 4)-monophosphatase: A9D12_04155, A9D12_11475.
Agmatine <=> N-Carbamoylputrescine. Agmatine + H2O <=> N-Carbamoylputrescine + Ammonia (R01416, EC 3.5.3.12). Catalysed by agmatine deiminase: A9D12_04755.
N-Carbamoylputrescine <=> Putrescine. N-Carbamoylputrescine + H2O <=> Putrescine + CO2 + Ammonia (R01152, EC 3.5.1.53). Catalysed by N-carbamoylputrescine amidase: A9D12_06450.
Agmatine <=> N1-[(S)-3-amino-3-carboxypropyl]agmatine. N1-[(S)-3-amino-3-carboxypropyl]agmatine + NADP+ + H2O <=> Agmatine + L-Aspartate 4-semialdehyde + NADPH + H+ (R13291, EC 1.5.1.55). Catalysed by carboxyaminopropylagmatine dehydrogenase: A9D12_10755.
N1-[(S)-3-amino-3-carboxypropyl]agmatine <=> N1-(3-Aminopropyl)agmatine. N1-[(S)-3-amino-3-carboxypropyl]agmatine <=> N1-(3-Aminopropyl)agmatine + CO2 (R13284, EC 4.1.1.127). Catalysed by carboxyaminopropylagmatine decarboxylase: A9D12_10770.
3,4-Dihydroxymandelaldehyde <=> 3,4-Dihydroxyphenylethyleneglycol. 3,4-Dihydroxyphenylethyleneglycol + NAD+ <=> 3,4-Dihydroxymandelaldehyde + NADH + H+ (R04880, EC 1.1.1.1). Catalysed by S-(hydroxymethyl)glutathione dehydrogenase / alcohol dehydrogenase: A9D12_06160, A9D12_07775.
L-Glutamate 5-semialdehyde <=> L-Glutamate. L-Glutamate 5-semialdehyde + NAD+ + H2O <=> L-Glutamate + NADH + H+ (R00245, EC 1.2.1.88). Catalysed by RHH-type transcriptional regulator, proline utilization regulon repressor / proline dehydrogenase / delta 1-pyrroline-5-carboxylate dehydrogenase: A9D12_05885.
3'-Phosphoadenylyl sulfate <=> Adenylyl sulfate. 3'-Phosphoadenylyl sulfate + H2O <=> Adenylyl sulfate + Orthophosphate (R00508, EC 3.1.3.7). Catalysed by 3'(2'), 5'-bisphosphate nucleotidase: A9D12_02765.
Raffinose <=> Sucrose. Raffinose + H2O <=> D-Galactose + Sucrose (R01103, EC 3.2.1.22). Catalysed by alpha-galactosidase: A9D12_07270.
Melibiose <=> D-Glucose. Melibiose + H2O <=> D-Galactose + D-Glucose (R01101, EC 3.2.1.22). Catalysed by alpha-galactosidase: A9D12_07270.
D-Gal alpha 1->6D-Gal alpha 1->6D-Glucose <=> D-Galactose. D-Gal alpha 1->6D-Gal alpha 1->6D-Glucose + H2O <=> D-Galactose + Melibiose (R05549, EC 3.2.1.22). Catalysed by alpha-galactosidase: A9D12_07270.
Raffinose <=> Stachyose. Stachyose + H2O <=> Raffinose + D-Galactose (R03634, EC 3.2.1.22). Catalysed by alpha-galactosidase: A9D12_07270.
sn-Glycerol 3-phosphate <=> Glycerone phosphate. sn-Glycerol 3-phosphate + NAD+ <=> Glycerone phosphate + NADH + H+ (R00842, EC 1.1.1.94). Catalysed by glycerol-3-phosphate dehydrogenase (NAD(P)+): A9D12_00835.
sn-Glycerol 3-phosphate <=> Glycerone phosphate. sn-Glycerol 3-phosphate + NADP+ <=> Glycerone phosphate + NADPH + H+ (R00844, EC 1.1.1.94). Catalysed by glycerol-3-phosphate dehydrogenase (NAD(P)+): A9D12_00835.
sn-Glycerol 3-phosphate <=> Glycerol. ATP + Glycerol <=> ADP + sn-Glycerol 3-phosphate (R00847, EC 2.7.1.30). Catalysed by glycerol kinase: A9D12_02065.
sn-Glycerol 3-phosphate <=> Glycerone phosphate. sn-Glycerol 3-phosphate + FAD <=> Glycerone phosphate + FADH2 (R00848, EC 1.1.5.3). Catalysed by glycerol-3-phosphate dehydrogenase: A9D12_08305.
sn-Glycerol 3-phosphate <=> 1-Acyl-sn-glycerol 3-phosphate. Acyl phosphate + sn-Glycerol 3-phosphate <=> 1-Acyl-sn-glycerol 3-phosphate + Orthophosphate (R12241, EC 2.3.1.275). Catalysed by acyl phosphate:glycerol-3-phosphate acyltransferase: A9D12_10830.
1,2-Diacyl-sn-glycerol <=> Phosphatidate. ATP + 1,2-Diacyl-sn-glycerol <=> ADP + Phosphatidate (R02240, EC 2.7.1.107). Catalysed by diacylglycerol kinase (ATP): A9D12_04950.
Phytic acid <=> D-myo-Inositol 1,2,4,5,6-pentakisphosphate. Phytic acid + H2O <=> D-myo-Inositol 1,2,4,5,6-pentakisphosphate + Orthophosphate (R03371, EC 3.1.3.8). Catalysed by 3-phytase: A9D12_07555.
Lactosylceramide <=> Globotriaosylceramide. H2O + Globotriaosylceramide <=> D-Galactose + Lactosylceramide (R05961, EC 3.2.1.22). Catalysed by alpha-galactosidase: A9D12_07270.
Pectate <=> 4-(4-Deoxy-alpha-D-gluc-4-enuronosyl)-D-galacturonate. Pectate <=> 4-(4-Deoxy-alpha-D-gluc-4-enuronosyl)-D-galacturonate + Pectate (R02361, EC 4.2.2.2). Catalysed by pectate lyase: A9D12_11280.
CDP-diacylglycerol <=> Phosphatidylglycerophosphate. CDP-diacylglycerol + sn-Glycerol 3-phosphate <=> CMP + Phosphatidylglycerophosphate (R01801, EC 2.7.8.5). Catalysed by CDP-diacylglycerol---glycerol-3-phosphate 3-phosphatidyltransferase: A9D12_10675.
D-Glucose 6-phosphate <=> D-Glucose. ATP + D-Glucose <=> ADP + D-Glucose 6-phosphate (R00299, EC 2.7.1.2). Catalysed by glucokinase: A9D12_08415.
D-Glucose 6-phosphate <=> D-Fructose 6-phosphate (R00771, EC 5.3.1.9). Catalysed by glucose-6-phosphate isomerase: A9D12_10880.
Glutathione <=> Cys-Gly. Glutathione + H2O <=> Cys-Gly + L-Glutamate (R00494, EC 3.4.19.13). Catalysed by gamma-glutamyltranspeptidase / glutathione hydrolase: A9D12_05045, A9D12_06780.
Cys-Gly <=> Glycine + L-Cysteine. Cys-Gly + H2O <=> L-Cysteine + Glycine (R00899, EC 3.4.11.1, 3.4.11.2). Catalysed by leucyl aminopeptidase: A9D12_00600, A9D12_08775; aminopeptidase N: A9D12_03455.
Glutathione <=> (5-L-Glutamyl)-L-amino acid. Glutathione + L-Amino acid <=> Cys-Gly + (5-L-Glutamyl)-L-amino acid (R01262, EC 2.3.2.2). Catalysed by gamma-glutamyltranspeptidase / glutathione hydrolase: A9D12_05045, A9D12_06780.
Glutathione <=> R-S-Glutathione. RX + Glutathione <=> Halide + R-S-Glutathione (R03522, EC 2.5.1.18). Catalysed by glutathione S-transferase: A9D12_00455, A9D12_02495, A9D12_05905, A9D12_06285, A9D12_13210, A9D12_14015.
R-S-Glutathione <=> R-S-Cysteinylglycine. R-S-Glutathione + H2O <=> R-S-Cysteinylglycine + L-Glutamate (R03916, EC 2.3.2.2). Catalysed by gamma-glutamyltranspeptidase / glutathione hydrolase: A9D12_05045, A9D12_06780.
R-S-Cysteinylglycine <=> S-Substituted L-cysteine. R-S-Cysteinylglycine + H2O <=> S-Substituted L-cysteine + Glycine (R04951, EC 3.4.11.1, 3.4.11.2). Catalysed by leucyl aminopeptidase: A9D12_00600, A9D12_08775; aminopeptidase N: A9D12_03455.
Glutathione disulfide <=> Glutathione. 2 Glutathione + NADP+ <=> Glutathione disulfide + NADPH + H+ (R00115, EC 1.8.1.7). Catalysed by glutathione reductase (NADPH): A9D12_10890.
Glutathione disulfide <=> Glutathione. Hydrogen peroxide + 2 Glutathione <=> Glutathione disulfide + 2 H2O (R00274, EC 1.11.1.9). Catalysed by glutathione peroxidase: A9D12_12935.
Glutathione disulfide <=> Glutathione. 2 Glutathione + ROOH <=> Glutathione disulfide + H2O + ROH (R12578, EC 1.11.1.27). Catalysed by glutaredoxin/glutathione-dependent peroxiredoxin: A9D12_11040.
Nitroalkane <=> Nitrite. Ethylnitronate + Oxygen + Reduced FMN <=> Acetaldehyde + Nitrite + FMN + H2O (R00025, EC 1.13.12.16). Catalysed by nitronate monooxygenase: A9D12_11640.
4-Hydroxy-2-oxoglutarate <=> Glyoxylate. 4-Hydroxy-2-oxoglutarate <=> Pyruvate + Glyoxylate (R00470, EC 4.1.3.42). Catalysed by 2-dehydro-3-deoxyphosphogluconate aldolase / (4S)-4-hydroxy-2-oxoglutarate aldolase: A9D12_08385.
L-Asparagine <=> L-Aspartate. L-Asparagine + H2O <=> L-Aspartate + Ammonia (R00485, EC 3.5.1.1). Catalysed by L-asparaginase: A9D12_09225; L-asparaginase / beta-aspartyl-peptidase: A9D12_06890.
ITP <=> IMP. ITP + H2O <=> IMP + Diphosphate (R00720, EC 3.6.1.66). Catalysed by XTP/dITP diphosphohydrolase: A9D12_12160; nucleoside triphosphate diphosphatase: A9D12_12325.
ITP <=> IDP. ATP + IDP <=> ADP + ITP (R00722, EC 2.7.4.6). Catalysed by nucleoside-diphosphate kinase: A9D12_00580.
Ethanol <=> Acetaldehyde. Ethanol + NADP+ <=> Acetaldehyde + NADPH + H+ (R00746, EC 1.1.1.2). Catalysed by alcohol dehydrogenase (NADP+): A9D12_07545.
Ethanol <=> Acetaldehyde. Ethanol + NAD+ <=> Acetaldehyde + NADH + H+ (R00754, EC 1.1.1.1). Catalysed by S-(hydroxymethyl)glutathione dehydrogenase / alcohol dehydrogenase: A9D12_06160, A9D12_07775.
Sucrose 6'-phosphate <=> UDP-glucose. UDP-glucose + D-Fructose 6-phosphate <=> UDP + Sucrose 6'-phosphate (R00766, EC 2.4.1.14). Catalysed by sucrose-phosphate synthase: A9D12_00015.
Dolichyl phosphate D-mannose <=> GDP-mannose + Dolichyl phosphate. GDP-mannose + Dolichyl phosphate <=> GDP + Dolichyl phosphate D-mannose (R01009, EC 2.4.1.83). Catalysed by dolichol-phosphate mannosyltransferase: A9D12_13965.
ADP-ribose <=> D-Ribose 5-phosphate. ADP-ribose + H2O <=> AMP + D-Ribose 5-phosphate (R01054, EC 3.6.1.13, 3.6.1.-). Catalysed by ADP-ribose diphosphatase: A9D12_00685.
Acyl-[acyl-carrier protein] <=> trans-2,3-Dehydroacyl-[acyl-carrier protein]. Acyl-[acyl-carrier protein] + NADP+ <=> trans-2,3-Dehydroacyl-[acyl-carrier protein] + NADPH + H+ (R01404, EC 1.3.1.10). Catalysed by enoyl-[acyl-carrier protein] reductase I: A9D12_04250.
Cob(I)alamin <=> Cobamide coenzyme. ATP + Cob(I)alamin <=> Triphosphate + Cobamide coenzyme (R01492, EC 2.5.1.17). Catalysed by cob(I)alamin adenosyltransferase: A9D12_03875.
Deoxycytidine <=> dCMP. dCMP + H2O <=> Deoxycytidine + Orthophosphate (R01664, EC 3.1.3.5). Catalysed by 5'/3'-nucleotidase: A9D12_02000.
Pyridoxal <=> Pyridoxamine. Pyridoxamine + H2O + Oxygen <=> Pyridoxal + Ammonia + Hydrogen peroxide (R01710, EC 1.4.3.5). Catalysed by pyridoxamine 5'-phosphate oxidase: A9D12_04235, A9D12_10000.
Pyridoxal <=> Pyridoxine. Pyridoxine + Oxygen <=> Pyridoxal + Hydrogen peroxide (R01711, EC 1.4.3.5). Catalysed by pyridoxamine 5'-phosphate oxidase: A9D12_04235, A9D12_10000.
(R)-S-Lactoylglutathione <=> (R)-Lactate. (R)-S-Lactoylglutathione + H2O <=> Glutathione + (R)-Lactate (R01736, EC 3.1.2.6). Catalysed by hydroxyacylglutathione hydrolase: A9D12_00380, A9D12_13345.
O-Acetyl-L-homoserine <=> L-Homoserine. Acetyl-CoA + L-Homoserine <=> CoA + O-Acetyl-L-homoserine (R01776, EC 2.3.1.31). Catalysed by homoserine O-acetyltransferase/O-succinyltransferase: A9D12_06265.
Nicotinamide-beta-riboside <=> Nicotinamide D-ribonucleotide. Nicotinamide D-ribonucleotide + H2O <=> Nicotinamide-beta-riboside + Orthophosphate (R02323, EC 3.1.3.5). Catalysed by 5'/3'-nucleotidase: A9D12_02000.
Nicotinamide D-ribonucleotide <=> NAD+. NAD+ + H2O <=> AMP + Nicotinamide D-ribonucleotide (R00103, EC 3.6.1.22, 3.6.1.9). Catalysed by NAD+ diphosphatase: A9D12_00310; nucleoside triphosphate diphosphatase: A9D12_12325.
Nicotinamide D-ribonucleotide <=> NAD+. ATP + Nicotinamide D-ribonucleotide <=> Diphosphate + NAD+ (R00137, EC 2.7.7.1, 2.7.7.18). Catalysed by nicotinate-nucleotide adenylyltransferase: A9D12_04295; bifunctional NMN adenylyltransferase/nudix hydrolase: A9D12_07600.
Nicotinamide D-ribonucleotide <=> Nicotinamide. Nicotinamide D-ribonucleotide + Diphosphate <=> Nicotinamide + 5-Phospho-alpha-D-ribose 1-diphosphate (R01271, EC 2.4.2.12). Catalysed by nicotinamide phosphoribosyltransferase: A9D12_07595.
Nicotinamide D-ribonucleotide <=> Nicotinate D-ribonucleotide. Nicotinamide D-ribonucleotide + H2O <=> Nicotinate D-ribonucleotide + Ammonia (R02322, EC 3.5.1.42). Catalysed by nicotinamide-nucleotide amidase: A9D12_12375, A9D12_13065.
L-Rhamnose <=> L-Rhamnulose (R02437, EC 5.3.1.14). Catalysed by L-rhamnose isomerase / sugar isomerase: A9D12_14085.
Deoxycytidine <=> Deoxyuridine. Deoxycytidine + H2O <=> Deoxyuridine + Ammonia (R02485, EC 3.5.4.5). Catalysed by cytidine deaminase: A9D12_02630.
Deoxyuridine <=> dUMP. ATP + Deoxyuridine <=> ADP + dUMP (R02099, EC 2.7.1.21). Catalysed by thymidine kinase: A9D12_00975.
Deoxyuridine <=> dUMP. dUMP + H2O <=> Deoxyuridine + Orthophosphate (R02102, EC 3.1.3.5). Catalysed by 5'/3'-nucleotidase: A9D12_02000.
(R)-S-Lactoylglutathione <=> Methylglyoxal. (R)-S-Lactoylglutathione <=> Glutathione + Methylglyoxal (R02530, EC 4.4.1.5). Catalysed by lactoylglutathione lyase: A9D12_09200.
beta-D-Fructose 6-phosphate <=> alpha-D-Glucose 6-phosphate. alpha-D-Glucose 6-phosphate <=> beta-D-Fructose 6-phosphate (R02740, EC 5.3.1.9). Catalysed by glucose-6-phosphate isomerase: A9D12_10880.
3-Oxoacyl-[acyl-carrier protein] <=> (3R)-3-Hydroxyacyl-[acyl-carrier protein]. (3R)-3-Hydroxyacyl-[acyl-carrier protein] + NADP+ <=> 3-Oxoacyl-[acyl-carrier protein] + NADPH + H+ (R02767, EC 1.1.1.100). Catalysed by 3-oxoacyl-[acyl-carrier protein] reductase: A9D12_01215, A9D12_13045, A9D12_13160, A9D12_13240.
(3R)-3-Hydroxyacyl-[acyl-carrier protein] <=> trans-2,3-Dehydroacyl-[acyl-carrier protein]. (3R)-3-Hydroxyacyl-[acyl-carrier protein] <=> trans-2,3-Dehydroacyl-[acyl-carrier protein] + H2O (R10208, EC 4.2.1.59). Catalysed by 3-hydroxyacyl-[acyl-carrier-protein] dehydratase: A9D12_10565.
UDP-N-acetylmuramoyl-L-alanine <=> UDP-N-acetylmuramoyl-L-alanyl-D-glutamate. ATP + UDP-N-acetylmuramoyl-L-alanine + D-Glutamate <=> ADP + Orthophosphate + UDP-N-acetylmuramoyl-L-alanyl-D-glutamate (R02783, EC 6.3.2.9). Catalysed by UDP-N-acetylmuramoylalanine--D-glutamate ligase: A9D12_08895.
UDP-N-acetylmuramoyl-L-alanyl-gamma-D-glutamyl-L-lysine <=> UDPMurNAc(oyl-L-Ala-D-gamma-Glu-L-Lys-D-Ala-D-Ala). ATP + UDP-N-acetylmuramoyl-L-alanyl-gamma-D-glutamyl-L-lysine + D-Alanyl-D-alanine <=> ADP + Orthophosphate + UDPMurNAc(oyl-L-Ala-D-gamma-Glu-L-Lys-D-Ala-D-Ala) (R04573, EC 6.3.2.10). Catalysed by UDP-N-acetylmuramoyl-tripeptide--D-alanyl-D-alanine ligase: A9D12_08885.
UDPMurNAc(oyl-L-Ala-D-gamma-Glu-L-Lys-D-Ala-D-Ala) <=> MurAc(oyl-L-Ala-D-gamma-Glu-L-Lys-D-Ala-D-Ala)-diphospho-undecaprenol. UDPMurNAc(oyl-L-Ala-D-gamma-Glu-L-Lys-D-Ala-D-Ala) + di-trans,poly-cis-Undecaprenyl phosphate <=> UMP + MurAc(oyl-L-Ala-D-gamma-Glu-L-Lys-D-Ala-D-Ala)-diphospho-undecaprenol (R05629, EC 2.7.8.13). Catalysed by phospho-N-acetylmuramoyl-pentapeptide-transferase: A9D12_08890.
MurAc(oyl-L-Ala-D-gamma-Glu-L-Lys-D-Ala-D-Ala)-diphospho-undecaprenol <=> Undecaprenyl-diphospho-N-acetylmuramoyl-(N-acetylglucosamine)-L-alanyl-gamma-D-glutamyl-L-lysyl-D-alanyl-D-alanine. MurAc(oyl-L-Ala-D-gamma-Glu-L-Lys-D-Ala-D-Ala)-diphospho-undecaprenol + UDP-N-acetyl-alpha-D-glucosamine <=> Undecaprenyl-diphospho-N-acetylmuramoyl-(N-acetylglucosamine)-L-alanyl-gamma-D-glutamyl-L-lysyl-D-alanyl-D-alanine + UDP (R05662, EC 2.4.1.227). Catalysed by UDP-N-acetylglucosamine--N-acetylmuramyl-(pentapeptide) pyrophosphoryl-undecaprenol N-acetylglucosamine transferase: A9D12_08905.
XTP <=> Xanthosine 5'-phosphate. XTP + H2O <=> Xanthosine 5'-phosphate + Diphosphate (R02720, EC 3.6.1.66). Catalysed by XTP/dITP diphosphohydrolase: A9D12_12160.
Pantetheine <=> Pantetheine 4'-phosphate. ATP + Pantetheine <=> ADP + Pantetheine 4'-phosphate (R02971, EC 2.7.1.33). Catalysed by type III pantothenate kinase: A9D12_12600.
Reduced coenzyme F420 <=> Coenzyme F420. Coenzyme F420 + Hydrogen <=> Reduced coenzyme F420 (R03025, EC 1.12.98.1). Catalysed by coenzyme F420 hydrogenase subunit beta: A9D12_02835.
UDP-N-acetylmuramoyl-L-alanine <=> UDP-N-acetylmuramate. ATP + UDP-N-acetylmuramate + L-Alanine <=> ADP + Orthophosphate + UDP-N-acetylmuramoyl-L-alanine (R03193, EC 6.3.2.8). Catalysed by UDP-N-acetylmuramate--alanine ligase: A9D12_08910, A9D12_13175.
3'-AMP <=> Adenosine. 3'-AMP + H2O <=> Adenosine + Orthophosphate (R01562, EC 3.1.3.6). Catalysed by 5'/3'-nucleotidase: A9D12_02000.
3'-UMP <=> Uridine. 3'-UMP + H2O <=> Uridine + Orthophosphate (R01877, EC 3.1.3.6). Catalysed by 5'/3'-nucleotidase: A9D12_02000.
Carbamate <=> Carbamoyl phosphate. ATP + Carbamate <=> ADP + Carbamoyl phosphate (R01395, EC 6.3.5.5). Catalysed by carbamoyl-phosphate synthase large subunit: A9D12_11315, A9D12_11830; carbamoyl-phosphate synthase small subunit: A9D12_11825.
D-Allose 6-phosphate <=> D-Allulose 6-phosphate (R09030, EC 5.3.1.6). Catalysed by ribose 5-phosphate isomerase B: A9D12_11800.
L-Selenocysteine <=> L-Alanine + Hydrogen selenide. L-Selenocysteine + Reduced acceptor <=> Hydrogen selenide + L-Alanine + Acceptor (R03599, EC 4.4.1.16). Catalysed by cysteine desulfurase / selenocysteine lyase: A9D12_05095.
Glutaminyl-tRNA <=> L-Glutamyl-tRNA(Gln). Glutaminyl-tRNA + L-Glutamate + Orthophosphate + ADP <=> L-Glutamyl-tRNA(Gln) + L-Glutamine + ATP + H2O (R03905, EC 6.3.5.7). Catalysed by aspartyl-tRNA(Asn)/glutamyl-tRNA(Gln) amidotransferase subunit A: gatA (A9D12_01560); aspartyl-tRNA(Asn)/glutamyl-tRNA(Gln) amidotransferase subunit B: gatB (A9D12_01550).
3'-CMP <=> Cytidine. 3'-CMP + H2O <=> Cytidine + Orthophosphate (R02370, EC 3.1.3.6). Catalysed by 5'/3'-nucleotidase: A9D12_02000.
3-Hydroxyisovaleryl-CoA <=> 3-Methylcrotonyl-CoA. 3-Hydroxyisovaleryl-CoA <=> 3-Methylcrotonyl-CoA + H2O (R04137, EC 4.2.1.17). Catalysed by enoyl-CoA hydratase: A9D12_02895.
alpha-D-Galactosyl-(1->4)-beta-D-galactosyl-(1->4)-beta-D-glucosyl-(1<->1)-ceramide <=> Lactosylceramide. alpha-D-Galactosyl-(1->4)-beta-D-galactosyl-(1->4)-beta-D-glucosyl-(1<->1)-ceramide + H2O <=> D-Galactose + Lactosylceramide (R03618, EC 3.2.1.22). Catalysed by alpha-galactosidase: A9D12_07270.
(2S,3S)-3-Hydroxy-2-methylbutanoyl-CoA <=> 2-Methylbut-2-enoyl-CoA. (2S,3S)-3-Hydroxy-2-methylbutanoyl-CoA <=> 2-Methylbut-2-enoyl-CoA + H2O (R04204, EC 4.2.1.17). Catalysed by enoyl-CoA hydratase: A9D12_02895.
2-Methylbut-2-enoyl-CoA <=> (S)-2-Methylbutanoyl-CoA. (S)-2-Methylbutanoyl-CoA + Acceptor <=> 2-Methylbut-2-enoyl-CoA + Reduced acceptor (R03172, EC 1.3.8.7). Catalysed by acyl-CoA dehydrogenase: A9D12_01220, A9D12_02315, A9D12_05920, A9D12_07780, A9D12_12450.
Phenylpropanoate <=> cis-3-(Carboxy-ethyl)-3,5-cyclo-hexadiene-1,2-diol. Phenylpropanoate + Oxygen + NADH + H+ <=> cis-3-(Carboxy-ethyl)-3,5-cyclo-hexadiene-1,2-diol + NAD+ (R06782, EC 1.14.12.19). Catalysed by 3-phenylpropionate/trans-cinnamate dioxygenase ferredoxin reductase component: A9D12_04810.
L-Selenocystathionine <=> Selenohomocysteine. L-Selenocystathionine + H2O <=> Selenohomocysteine + Ammonia + Pyruvate (R04941, EC 4.4.1.13). Catalysed by cysteine-S-conjugate beta-lyase: A9D12_09025.
Selenohomocysteine <=> L-Selenomethionine. Selenohomocysteine + 5-Methyltetrahydropteroyltri-L-glutamate <=> L-Selenomethionine + Tetrahydropteroyltri-L-glutamate (R09365, EC 2.1.1.13). Catalysed by 5-methyltetrahydrofolate--homocysteine methyltransferase: A9D12_07300, A9D12_07305.
L-Selenomethionine <=> Methaneselenol. L-Selenomethionine + H2O <=> Methaneselenol + Ammonia + 2-Oxobutanoate (R04770, EC 4.4.1.11). Catalysed by methionine-gamma-lyase: A9D12_07905.
L-Selenomethionine <=> Selenomethionyl-tRNA(Met). ATP + L-Selenomethionine + tRNA(Met) <=> AMP + Diphosphate + Selenomethionyl-tRNA(Met) (R04773, EC 6.1.1.10). Catalysed by methionyl-tRNA synthetase: A9D12_12305.
Guanosine 3'-phosphate <=> Guanosine. Guanosine 3'-phosphate + H2O <=> Guanosine + Orthophosphate (R02148, EC 3.1.3.6). Catalysed by 5'/3'-nucleotidase: A9D12_02000.
Ethanol <=> Acetaldehyde. Ethanol + 2 Ferricytochrome c <=> 2 Ferrocytochrome c + Acetaldehyde + 2 H+ (R05198, EC 1.1.2.8). Catalysed by alcohol dehydrogenase (cytochrome c): A9D12_06405.
trans-3-Chloroallyl aldehyde <=> trans-3-Chloro-2-propene-1-ol. trans-3-Chloro-2-propene-1-ol + NAD+ <=> trans-3-Chloroallyl aldehyde + NADH + H+ (R05233, EC 1.1.1.1). Catalysed by S-(hydroxymethyl)glutathione dehydrogenase / alcohol dehydrogenase: A9D12_06160, A9D12_07775.
cis-3-Chloroallyl aldehyde <=> cis-3-Chloro-2-propene-1-ol. cis-3-Chloro-2-propene-1-ol + NAD+ <=> cis-3-Chloroallyl aldehyde + NADH + H+ (R05234, EC 1.1.1.1). Catalysed by S-(hydroxymethyl)glutathione dehydrogenase / alcohol dehydrogenase: A9D12_06160, A9D12_07775.
Chloroacetaldehyde <=> 2-Chloroethanol. 2-Chloroethanol + 2 Ferricytochrome c <=> Chloroacetaldehyde + 2 Ferrocytochrome c + 2 H+ (R05285, EC 1.1.2.8). Catalysed by alcohol dehydrogenase (cytochrome c): A9D12_06405.
Chloroacetic acid <=> Glycolate. Chloroacetic acid + H2O <=> Glycolate + Hydrochloric acid (R05287, EC 3.8.1.2). Catalysed by 2-haloacid dehalogenase: A9D12_07530.
Adipyl-CoA <=> 5-Carboxy-2-pentenoyl-CoA. Adipyl-CoA + FAD <=> 5-Carboxy-2-pentenoyl-CoA + FADH2 (R06943, EC 1.3.99.-). Catalysed by acyl-CoA dehydrogenase: A9D12_05445.
cis-2-Chloro-4-carboxymethylenebut-2-en-1,4-olide <=> 2-Chloromaleylacetate. cis-2-Chloro-4-carboxymethylenebut-2-en-1,4-olide + H2O <=> 2-Chloromaleylacetate (R05511, EC 3.1.1.45). Catalysed by carboxymethylenebutenolidase: A9D12_03110, A9D12_04495.
L-Allothreonine <=> Glycine. L-Allothreonine <=> Glycine + Acetaldehyde (R06171, EC 4.1.2.48). Catalysed by threonine aldolase: A9D12_03470.
4-Fluoromuconolactone <=> 2-Maleylacetate. 4-Fluoromuconolactone + H2O <=> 2-Maleylacetate + Hydrofluoric acid (R08121, EC 3.1.1.45). Catalysed by carboxymethylenebutenolidase: A9D12_03110, A9D12_04495.
Chlorophyll b <=> Chlorophyllide b. Chlorophyllide b + Phytyl diphosphate <=> Chlorophyll b + Diphosphate (R09067, EC 2.5.1.62). Catalysed by chlorophyll/bacteriochlorophyll a synthase: A9D12_01340.
Linamarin <=> Acetone cyanohydrin. Linamarin + H2O <=> Acetone cyanohydrin + beta-D-Glucose (R10040, EC 3.2.1.21). Catalysed by beta-glucosidase: A9D12_00145.
(S)-2-Aminobutanoate <=> 2-Oxobutanoate. (S)-2-Aminobutanoate + 2-Oxoglutarate <=> 2-Oxobutanoate + L-Glutamate (R10991, EC 2.6.1.42). Catalysed by branched-chain amino acid aminotransferase: A9D12_14005.
(S)-2-Aminobutanoate <=> gamma-L-Glutamyl-L-2-aminobutyrate. ATP + L-Glutamate + (S)-2-Aminobutanoate <=> ADP + Orthophosphate + gamma-L-Glutamyl-L-2-aminobutyrate (R10993, EC 6.3.2.2). Catalysed by glutamate---cysteine ligase: A9D12_09935.
gamma-L-Glutamyl-L-2-aminobutyrate <=> Ophthalmate. ATP + gamma-L-Glutamyl-L-2-aminobutyrate + Glycine <=> ADP + Orthophosphate + Ophthalmate (R10994, EC 6.3.2.3). Catalysed by glutathione synthase: A9D12_12135.
Acyl-[acyl-carrier protein] <=> Acyl phosphate. Acyl-[acyl-carrier protein] + Orthophosphate <=> Acyl phosphate + Acyl-carrier protein (R12240, EC 2.3.1.274). Catalysed by phosphate acyltransferase: A9D12_00365.
Daidzin <=> Daidzein. Daidzin + H2O <=> Daidzein + beta-D-Glucose (R13051, EC 3.2.1.21). Catalysed by beta-glucosidase: A9D12_00145.
Acyl-[acyl-carrier protein] + Malonyl-[acyl-carrier protein] <=> 3-Oxoacyl-[acyl-carrier protein] + CO2 + Acyl-carrier protein (R02768, EC 2.3.1.179). Catalysed by 3-oxoacyl-[acyl-carrier-protein] synthase II: A9D12_10705.

[Other genes on the map]
A9D12_08485: cytochrome c oxidase, cbb3-type subunit I [K00404; EC 7.1.1.9]
A9D12_08480: cytochrome c oxidase, cbb3-type subunit II [K00405]
A9D12_08470: cytochrome c oxidase, cbb3-type subunit III [K00406]
A9D12_08475: cytochrome [K00407]
A9D12_03445: ubiquinol-cytochrome c reductase iron-sulfur subunit [K00411; EC 7.1.1.8]
A9D12_03440: cytochrome [K00412]
A9D12_03435: cytochrome [K00413]
A9D12_13355: hypothetical protein [K02109]
A9D12_13360: ATPase [K02109]
A9D12_00480: F0F1 ATP synthase subunit alpha [K02111; EC 7.1.2.2, 7.2.2.1]
A9D12_00490: F0F1 ATP synthase subunit beta [K02112; EC 7.1.2.2, 7.2.2.1]
A9D12_00475: ATP synthase F1 subunit delta [K02113]
A9D12_00495: ATP synthase F1 subunit epsilon [K02114]
A9D12_00485: F0F1 ATP synthase subunit gamma [K02115]
A9D12_09790: cytochrome c oxidase assembly protein [K02258]
A9D12_09780: cytochrome c oxidase subunit I [K02274; EC 7.1.1.9]
A9D12_09775: cytochrome c oxidase subunit II [K02275; EC 7.1.1.9]
A9D12_09795: cytochrome B562 [K02276; EC 7.1.1.9]
A9D12_08875: peptidoglycan glycosyltransferase [K03587; EC 3.4.16.4]
A9D12_01840: monofunctional biosynthetic peptidoglycan transglycosylase [K03814; EC 2.4.99.28]
A9D12_10315: NADH dehydrogenase [K03885; EC 1.6.5.9]
A9D12_06295: penicillin-binding protein [K05366; EC 2.4.99.28, 3.4.16.4]
A9D12_09720: penicillin-binding protein [K05366; EC 2.4.99.28, 3.4.16.4]
A9D12_12730: penicillin-binding protein [K05366; EC 2.4.99.28, 3.4.16.4]
A9D12_11900: penicillin-binding protein 2 [K05515; EC 3.4.16.4]
A9D12_12290: peptidase S11 [K07258; EC 3.4.16.4]
A9D12_01495: cytochrome [K08738]
A9D12_06380: cytochrome c, class I [K08738]
A9D12_06935: cytochrome [K08738]
A9D12_08325: alpha-glucosidase [K15922; EC 3.2.1.199]
A9D12_08340: alkanesulfonate monooxygenase [K26058; EC 1.14.14.181]

[Modules complete in this genome]
Valine/isoleucine biosynthesis, pyruvate => valine / 2-oxobutanoate => isoleucine (M00019)
Serine biosynthesis, glycerate-3P => serine (M00020)
Cysteine biosynthesis, serine => cysteine (M00021)
Shikimate pathway, phosphoenolpyruvate + erythrose-4P => chorismate (M00022)
Tryptophan biosynthesis, chorismate => tryptophan (M00023)
Phenylalanine biosynthesis, chorismate => phenylpyruvate => phenylalanine (M00024)
Tetrahydrofolate biosynthesis, GTP => THF (M00126)
Histidine biosynthesis, PRPP => histidine (M00026)
Ornithine biosynthesis, glutamate => ornithine (M00028)
De novo purine biosynthesis, PRPP + glutamine => IMP (M00048)
Adenine ribonucleotide biosynthesis, IMP => ADP,ATP (M00049)
Guanine ribonucleotide biosynthesis, IMP => GDP,GTP (M00050)
Pyrimidine ribonucleotide biosynthesis, UMP => UDP/UTP,CDP/CTP (M00052)
Cytochrome c oxidase, cbb3-type (M00156)
Deoxyribonucleotide biosynthesis, ADP/GDP/CDP/UDP => dATP/dGTP/dCTP/dUTP (M00053)
Tyrosine biosynthesis, chorismate => arogenate => tyrosine (M00040)
beta-Oxidation, acyl-CoA synthesis (M00086)
NADH:quinone oxidoreductase, prokaryotes (M00144)
Succinate dehydrogenase, prokaryotes (M00149)
Citrate cycle, first carbon oxidation, oxaloacetate => 2-oxoglutarate (M00010)
Citrate cycle, second carbon oxidation, 2-oxoglutarate => oxaloacetate (M00011)
Glyoxylate cycle (M00012)
Glycolysis, core module involving three-carbon compounds (M00002)
Gluconeogenesis, oxaloacetate => fructose-6P (M00003)
PRPP biosynthesis, ribose-5P => PRPP (M00005)
NAD biosynthesis, aspartate => quinolinate => NAD (M00115)
Glutathione biosynthesis, glutamate => glutathione (M00118)
Pentose phosphate pathway, non-oxidative phase, fructose-6P => ribose-5P (M00007)
Entner-Doudoroff pathway, glucose-6P => glyceraldehyde-3P + pyruvate (M00008)
Citrate cycle (TCA cycle, Krebs cycle) (M00009)
Proline biosynthesis, glutamate => proline (M00015)
Lysine biosynthesis, succinyl-DAP pathway, aspartate => lysine (M00016)
Threonine biosynthesis, aspartate => homoserine => threonine (M00018)
Coenzyme A biosynthesis, pantothenate => CoA (M00120)
Lycopene biosynthesis, geranylgeranyl-PP => lycopene (M00097)
Propanoyl-CoA metabolism, propanoyl-CoA => succinyl-CoA (M00741)
Cytochrome bc1 complex respiratory unit (M00151)
Cytochrome c oxidase, prokaryotes (M00155)
UDP-Glc biosynthesis, Glc => UDP-Glc (M00549)
Glycine cleavage system (M00621)
Galactose degradation, Leloir pathway, galactose => alpha-D-glucose-1P (M00632)
UDP-Gal biosynthesis, Gal => UDP-Gal (M00554)
Isoleucine biosynthesis, threonine => 2-oxobutanoate => isoleucine (M00570)
F-type ATPase, prokaryotes and chloroplasts (M00157)
Leucine biosynthesis, 2-oxoisovalerate => 2-oxoisocaproate (M00432)
Fatty acid biosynthesis, initiation (M00082)
Fatty acid biosynthesis, elongation (M00083)
CAM (Crassulacean acid metabolism), dark (M00168)
Pyruvate oxidation, pyruvate => acetyl-CoA (M00307)
Phosphatidylethanolamine (PE) biosynthesis, PA => PS => PE (M00093)
CAM (Crassulacean acid metabolism), light (M00169)
Arginine biosynthesis, ornithine => arginine (M00844)
Glycogen degradation, glycogen => glucose-6P (M00855)
dTDP-L-Rha biosynthesis, Glc-1P => dTDP-L-Rha (M00793)
Glycogen biosynthesis, glucose-1P => glycogen/starch (M00854)
Lipoic acid biosynthesis, plants and bacteria, octanoyl-ACP => dihydrolipoyl-E2/H (M00881)
Pyrimidine deoxyribonucleotide biosynthesis, UDP => dTTP (M00938)
Proline degradation, proline => glutamate (M00970)
UDP-GlcNAc biosynthesis, prokaryotes, Fru-6P => UDP-GlcNAc (M00909)
Adenine ribonucleotide degradation, AMP => Urate (M00958)
UDP-MurNAc biosynthesis, Fru-6P => UDP-MurNAc (M00995)
Spirilloxanthin biosynthesis, bacteria, lycopene => spirilloxanthin (M01039)
UDP-GlcA/GalA biosynthesis, UDP-Glc => UDP-GlcA => UDP-GalA (M00999)
UDP-ManNAcA biosynthesis, UDP-GlcNAc => UDP-ManNAcA (M01014)
Astaxanthin biosynthesis, beta-carotene => astaxanthin (M01044)
Zeaxanthin biosynthesis, lycopene => beta-carotene => zeaxanthin (M01045)
GDP-Man biosynthesis, Fru-6P => GDP-Man (M01000)
